Organism: Saccharomyces cerevisiae S288C
Source: YMDB

Proteins
Probable 1-acyl-sn-glycerol-3-phosphate acyltransferase (SLC1, YDL052C, P33333); Glycerol-3-phosphate O-acyltransferase 1 (GPT1, YBL011W, P32784); Glycerol-3-phosphate O-acyltransferase 2 (GPT2, YKR067W, P36148); Lysophospholipid acyltransferase (ALE1, YOR175C, Q08548); CDP-diacylglycerol--glycerol-3-phosphate 3-phosphatidyltransferase (PGS1, YCL004W, P25578); Phosphatidate cytidylyltransferase (CDS1, YBR029C, P38221); Cardiolipin synthase (CRD1, YDL142C, Q07560); Lipase 5 (TGL5, YOR081C, Q12043); Lipase 4 (TGL4, YKR089C, P36165); Phosphatidylglycerophosphatase GEP4, mitochondrial (GEP4, YHR100C, P38812); Taz1p (N1NWI7); Cld1p (N1P9W4); Mitochondrial distribution and morphology protein 35 (MDM35, YKL053C-A, O60200); Mitochondrial distribution and morphology protein 10 (MDM10, YAL010C, P18409); Maintenance of mitochondrial morphology protein 1 (MMM1, YLL006W, P41800); Mitochondrial distribution and morphology protein 34 (MDM34, YGL219C, P53083); Phosphatidate cytidylyltransferase, mitochondrial (TAM41, YGR046W, P53230); Protein UPS1, mitochondrial (UPS1, YLR193C, Q05776); Lysophosphatidic acid:oleoyl-CoA acyltransferase 1 (LOA1, YPR139C, Q06508); Mitochondrial distribution and morphology protein 12 (MDM12, YOL009C, Q92328)

Metabolites
Coenzyme A; Glycerol 3-phosphate; Pyrophosphate; LPA(16:0/0:0); Cytidine triphosphate; Palmityl-CoA; Dihydroxyacetone phosphate; Cytidine monophosphate; NADPH; NADP; hexadec-2-enoyl-CoA; palmitoyl-CoA; hydron; water; phosphate; PA(16:0/16:1(9Z)); CL(14:0/15:0/15:1(9Z)/16:0); 1-MLCL(0:0/15:0/15:1(9Z)/16:0); 2-MLCL(15:0/15:1(9Z)/16:0/0:0); CDP-DG(14:0/15:0); CDP-DG(15:1(9Z)/16:0); PA(14:0/15:0); PGP(14:0/15:0); PG(14:0/15:0); Glycerone phosphate

Reactions of these enzymes among the pathway's metabolites
1. PA(14:0/15:0) + Hydrogen Ion + Cytidine triphosphate => Pyrophosphate + CDP-DG(14:0/15:0); enzyme: Phosphatidate cytidylyltransferase (CDS1), Phosphatidate cytidylyltransferase, mitochondrial (TAM41)
2. CDP-DG(14:0/15:0) + Glycerol 3-phosphate => PGP(14:0/15:0) + Hydrogen Ion + Cytidine monophosphate; enzyme: CDP-diacylglycerol--glycerol-3-phosphate 3-phosphatidyltransferase (PGS1)
3. PGP(14:0/15:0) + Water => Phosphate + PG(14:0/15:0); enzyme: Phosphatidylglycerophosphatase GEP4, mitochondrial (GEP4)
4. PG(14:0/15:0) + CDP-DG(15:1(9Z)/16:0) => Cytidine monophosphate + Hydrogen Ion + CL(14:0/15:0/15:1(9Z)/16:0); enzyme: Cardiolipin synthase (CRD1)
5. CL(14:0/15:0/15:1(9Z)/16:0) => 1-MLCL(0:0/15:0/15:1(9Z)/16:0); enzyme: Cld1p (N1P9W4)
6. 2-MLCL(15:0/15:1(9Z)/16:0/0:0) => CL(14:0/15:0/15:1(9Z)/16:0); enzyme: Taz1p (N1NWI7)

Pathway: Cardiolipin Biosynthesis CL(14:0/15:0/15:1(9Z)/16:0) (PW008715)